One subsystem of Alcanivorax-pacificus (paromita98/RECONSTRUCTION-OF-GENOME-SCALE-METABOLIC-MODEL), a genome-scale metabolic model of Isoalcanivorax pacificus: 6 reactions and 6 genes.

reaction | equation | compartment | EC | gene rule | PMID
Acetyl-CoA:acetyl-CoA C-acetyltransferase | 2 Acetyl-CoA <-> CoA + Acetoacetyl-CoA | cytosol | 2.3.1.16, 2.3.1.9 | NZ_CP004387_1_1227813_1226635 or NZ_CP004387_1_124381_123227 or NZ_CP004387_1_2464386_2463169 or NZ_CP004387_1_2850928_2852100 or NZ_CP004387_1_2972515_2971325 | -
Acetoacetyl-CoA hydrolase | H2O + Acetoacetyl-CoA -> H+ + CoA + Acetoacetate | cytosol | 3.1.2.11 | NZ_CP004387_1_125075_124422 | -
butanoyl-CoA:acetyl-CoA C-butanoyltransferase | Acetyl-CoA + Butyryl-CoA <-> CoA + 3-Oxohexanoyl-CoA | cytosol | 2.3.1.16 | - | -
pyruvate ferredoxin oxidoreductase | H+ + CO2 + Acetyl-CoA + 2 Reducedferredoxin <-> Pyruvate + CoA + 2 Oxidizedferredoxin | cytosol | 1.2.7.1, 1.2.7.2 | - | -
PDH2 | 2 H+ + Pyruvate + CoA + FMN -> CO2 + Acetyl-CoA + FMNH2 | cytosol | 1.2.7.1, 1.2.7.2 | - | -
2-oxobutanoate:ferredoxin 2-oxidoreductase (CoA-propionylating) | CoA + 2-Oxobutyrate + 2 Oxidizedferredoxin -> H+ + CO2 + Propionyl-CoA + 2 Reducedferredoxin | cytosol | 1.2.7.1, 1.2.7.2 | - | -

Subsystem: isopropanol biosynthesis (engineered)